Ax_model_Jan_17_2025 (sDiegoMart/coralme): Valine, Leucine, and Isoleucine Metabolism
Organism: Achromobacter
21 reactions and 31 genes.

1. 3-isopropylmalate dehydrogenase (IPMD), EC 1.1.1.85
   NAD+ + 3-Carboxy-2-hydroxy-4-methylpentanoate -> H+ + NADH + 3-Carboxy-4-methyl-2-oxopentanoate  (cytosol)
   Genes: 222.273.peg.2159 or 222.273.peg.2039

2. 2-Oxo-4-methyl-3-carboxypentanoate decarboxylation (OMCDC), EC 1.1.1.85
   H+ + 3-Carboxy-4-methyl-2-oxopentanoate -> 4-Methyl-2-oxopentanoate + CO2  (cytosol)
   Genes: 222.273.peg.2159

3. 2-oxoisovalerate dehydrogenase (acylating; 4-methyl-2-oxopentaoate) (OIVD1r), EC 1.2.1, 1.2.1.25
   NAD+ + 4-Methyl-2-oxopentanoate + CoA <-> NADH + CO2 + Isovaleryl-CoA  (cytosol)
   Genes: 222.273.peg.2498 and 222.273.peg.2499 and (222.273.peg.2497 and 222.273.peg.2498)

4. 3-Methylbutanoyl-CoA:(acceptor) 2,3-oxidoreductase (MBCOAi), EC 1.3.8.4, 1.3.8.7, 1.3.99.10
   FAD + Isovaleryl-CoA -> FADH2 + 3-Methylbut-2-enoyl-CoA  (cytosol)
   Genes: 222.273.peg.127

5. Methylcrotonoyl-CoA carboxylase (MCCC), EC 6.4.1.4
   ATP + Bicarbonate + 3-Methylbut-2-enoyl-CoA -> H+ + ADP + Phosphate + 3-Methylglutaconyl-CoA  (cytosol)
   Genes: 222.273.peg.123 and 222.273.peg.124

6. Methylglutaconyl-CoA hydratase (MGCH), EC 4.2.1.18
   H2O + 3-Methylglutaconyl-CoA <-> Hydroxymethylglutaryl CoA  (cytosol)
   Genes: 222.273.peg.2340 or 222.273.peg.4813

7. Hydroxymethylglutaryl-CoA lyase (HMGL), EC 4.1.3.4
   Hydroxymethylglutaryl CoA -> Acetyl-CoA + Acetoacetate  (cytosol)
   Genes: 222.273.peg.5719

8. 2-isopropylmalate synthase (IPPS), EC 2.3.3.13
   Acetyl-CoA + 3-Methyl-2-oxobutanoate + H2O -> H+ + 3-Carboxy-3-hydroxy-4-methylpentanoate + CoA  (cytosol)
   Genes: 222.273.peg.150 or 222.273.peg.5592

9. 2-isopropylmalate hydratase (IPPMIb), EC 4.2.1.33
   2-Isopropylmaleate + H2O <-> 3-Carboxy-3-hydroxy-4-methylpentanoate  (cytosol)
   Genes: (222.273.peg.5847 or 222.273.peg.2157) and (222.273.peg.2158 or 222.273.peg.5846)

10. Leucine transaminase (LEUTAi), EC 2.6.1.42, 2.6.1.6, 2.6.1.67
   4-Methyl-2-oxopentanoate + L-Glutamate <-> 2-Oxoglutarate + L-Leucine  (cytosol)
   Genes: 222.273.peg.1114 or 222.273.peg.1364

11. Isoleucine transaminase (ILETA), EC 2.6.1.42
   2-Oxoglutarate + L-Isoleucine <-> L-Glutamate + (S)-3-Methyl-2-oxopentanoate  (cytosol)
   Genes: 222.273.peg.1114 or 222.273.peg.1364

12. Valine transaminase (VALTA), EC 2.6.1.42, 2.6.1.6
   2-Oxoglutarate + L-Valine <-> L-Glutamate + 3-Methyl-2-oxobutanoate  (cytosol)
   Genes: 222.273.peg.5947 or 222.273.peg.1114 or 222.273.peg.1114

13. Valine-pyruvate aminotransferase (VPAMTr), EC 2.6.1.66
   3-Methyl-2-oxobutanoate + L-Alanine <-> L-Valine + Pyruvate  (cytosol)
   Genes: 222.273.peg.4922

14. 2-aceto-2-hydroxybutanoate synthase (ACHBS), EC 2.2.1.6
   H+ + 2-Oxobutanoate + Pyruvate -> (S)-2-Aceto-2-hydroxybutanoate + CO2  (cytosol)
   Genes: (222.273.peg.1218 or 222.273.peg.1219) and 222.273.peg.1220

15. Ketol-acid reductoisomerase (2-Acetolactate) (KARA2), EC 1.1.1.86
   H+ + (S)-2-Aceto-2-hydroxybutanoate + NADPH <-> NADP+ + (R)-2,3-Dihydroxy-3-methylpentanoate  (cytosol)
   Genes: 222.273.peg.1221

16. Dihydroxy-acid dehydratase (2,3-dihydroxy-3-methylpentanoate) (DHAD2), EC 4.2.1.9
   (R)-2,3-Dihydroxy-3-methylpentanoate -> H2O + (S)-3-Methyl-2-oxopentanoate  (cytosol)
   Genes: 222.273.peg.867 or 222.273.peg.2810 or 222.273.peg.2810

17. Acetolactate synthase (ACLS), EC 2.2.1.6
   H+ + 2 Pyruvate -> (S)-2-Acetolactate + CO2  (cytosol)
   Genes: (222.273.peg.1218 or 222.273.peg.1219) and 222.273.peg.1220

18. Ketol-acid reductoisomerase (2,3-dihydroxy-3-methylbutanoate) (KARA1), EC 1.1.1.383, 1.1.1.86
   (R)-2,3-Dihydroxy-3-methylbutanoate + NADP+ <-> H+ + (S)-2-Acetolactate + NADPH  (cytosol)
   Genes: 222.273.peg.1221

19. Dihydroxy-acid dehydratase (2,3-dihydroxy-3-methylbutanoate) (DHAD1), EC 4.2.1.9
   (R)-2,3-Dihydroxy-3-methylbutanoate -> 3-Methyl-2-oxobutanoate + H2O  (cytosol)
   Genes: 222.273.peg.867 or 222.273.peg.2810 or 222.273.peg.5590

20. 3-isopropylmalate dehydratase (IPPMIa), EC 4.2.1.33
   3-Carboxy-2-hydroxy-4-methylpentanoate <-> 2-Isopropylmaleate + H2O  (cytosol)
   Genes: (222.273.peg.2157 or 222.273.peg.5847) and (222.273.peg.2158 or 222.273.peg.5846)

21. L-threonine deaminase (THRD_L), EC 4.3.1.19
   L-Threonine -> Ammonium + 2-Oxobutanoate  (cytosol)
   Genes: 222.273.peg.1227 or 222.273.peg.2898 or 222.273.peg.5728